One subsystem of AGORA2 Salmonella enterica subsp enterica serovar Agona str 59 F 08, a genome-scale metabolic model of Salmonella enterica subsp enterica serovar Agona str 59 F 08, version 2.01: 19 reactions and 30 genes.

1. 3-deoxy-D-arabino-heptulosonate 7-phosphate synthetase, EC 4.1.2.15
   D-Erythrose 4-phosphate + H2O + Phosphoenolpyruvate -> 2-Dehydro-3-deoxy-D-arabino-heptonate 7-phosphate + phosphate  (cytosol)
   Genes: unknown genes and (SA59_RS17565 or SA59_RS08105 or SA59_RS13215)

2. 3-dehydroquinate synthase, EC 4.2.3.4
   2-Dehydro-3-deoxy-D-arabino-heptonate 7-phosphate -> 3-Dehydroquinate + phosphate  (cytosol)
   Genes: SA59_RS27580 or WP_000439824.1

3. 3-dehydroquinate dehydratase, irreversible, EC 4.2.1.10
   3-Dehydroquinate -> 3-Dehydroshikimate + H2O  (cytosol)
   Genes: SA59_RS13160

4. shikimate dehydrogenase, EC 1.1.1.25
   3-Dehydroshikimate + H+ + NADPH <-> NADP+ + Shikimate  (cytosol)
   Genes: SA59_RS27625 or SA59_RS13155 or WP_000166709.1 or SA59_RS24685 or WP_000451196.1 or WP_000383488.1

5. shikimate:NAD+ 3-oxidoreductase
   NAD+ + Shikimate <-> 3-Dehydroshikimate + H+ + NADH  (cytosol)
   Genes: WP_000383488.1

6. shikimate kinase, EC 2.7.1.71
   ATP + Shikimate -> ADP + H+ + Shikimate 5-phosphate  (cytosol)
   Genes: 1265631.3.361_3.peg or 1265631.3.4610_1.peg

7. 3-phosphoshikimate 1-carboxyvinyltransferase, EC 2.5.1.19
   Phosphoenolpyruvate + Shikimate 5-phosphate <-> 5-O-(1-Carboxyvinyl)-3-phosphoshikimate + phosphate  (cytosol)
   Genes: 1265631.3.2807_6.peg

8. chorismate synthase, EC 4.2.3.5
   5-O-(1-Carboxyvinyl)-3-phosphoshikimate -> chorismate + phosphate  (cytosol)
   Genes: 1265631.3.191.peg

9. chorismate mutase, EC 5.4.99.5
   chorismate -> Prephenate  (cytosol)
   Genes: 1265631.3.2388_10_13.peg or 1265631.3.2390_10_23.peg

10. L-arogenate aminotransferase
   L-Arogenate + 2-Oxoglutarate <-> L-glutamate + Prephenate  (cytosol)
   Genes: SA59_RS14930 or WP_000581214.1

11. Phenylalanine Transaminase, EC 2.6.1.1, 2.6.1.42, 2.6.1.5, 2.6.1.57, 2.6.1.58, 2.6.1.9
   2-Oxoglutarate + L-phenylalanine <-> L-glutamate + keto-phenylpyruvate  (cytosol)
   Genes: 1265631.3.2684_21.peg or 1265631.3.2827_21.peg or 1265631.3.3302_20.peg or 1265631.3.3598_16.peg

12. L-arogenate:2-oxoglutarate aminotransferase, EC 2.6.1.57
   L-Arogenate + Oxaloacetate <-> L-aspartate + Prephenate  (cytosol)
   Genes: 1265631.3.2684_21.peg or 1265631.3.2827_21.peg or 1265631.3.3302_20.peg or 1265631.3.3598_16.peg

13. prephenate dehydratase, EC 4.2.1.51
   H+ + Prephenate -> CO2 + H2O + keto-phenylpyruvate  (cytosol)
   Genes: 1265631.3.2388_10_13.peg

14. L-quinate:NADP+ 3-oxidoreductase
   NADP+ + Quinate <-> 3-Dehydroquinate + H+ + NADPH  (cytosol)
   Genes: WP_000383488.1

15. Quinate:NAD+ 5-oxidoreductase
   NAD+ + Quinate <-> 3-Dehydroquinate + H+ + NADH  (cytosol)
   Genes: WP_000383488.1

16. 2-hydroxy-6-ketonona-2,4-dienedioic acid hydrolase, EC 3.7.1.-
   H2O + 2-Hydroxy-6-oxonona-2,4-diene-1,9-dioate -> H+ + 2-Oxopent-4-enoate + Succinate  (cytosol)
   Genes: SA59_RS21895 or WP_001098923.1

17. 2-hydroxy-6-ketononotrienedioate hydrolase, EC 3.7.1.14
   H2O + 2-hydroxy-6-ketononatrienedioate -> Fumarate + H+ + 2-Oxopent-4-enoate  (cytosol)
   Genes: SA59_RS21895 or WP_001098923.1

18. L-Phenylalanine Carboxy-Lyase, EC 4.1.1.28, 4.1.1.53
   H+ + L-phenylalanine -> CO2 + 2-phenylethanamine  (cytosol)
   Genes: SA59_RS23465 or WP_001005548.1

19. L-Phenylalanine ammonia-lyase
   L-phenylalanine <-> trans-Cinnamate + Ammonium  (cytosol)
   Genes: SA59_RS26300 or WP_001095229.1

Subsystem: Phenylalanine metabolism